Selenocompound metabolism in Streptococcus sp. HSISM1
Subsystem of 1316408.3 (emmamglass/PATHGENN), a genome-scale metabolic model of Streptococcus sp. HSISM1. It holds 6 reactions and 18 genes.
The model file names no subsystems; reactions are grouped by the subsystem or pathway that their identifiers have in BiGG, VMH, KEGG or MetaCyc, so a group may be only a fragment of its pathway.
Identifiers like git:C6V83_10585 are KEGG genes, often of other species, which seem to stand in for this genome's matching genes.

1. Hydrogen selenide:NADP+ oxidoreductase, EC 1.8.1.-, 1.8.1.9
   Selenite + 3 NADPH + 4 H+ <=> Selenide + 3 H2O + 3 NADP  (cytosol)
   Genes: git:C6V83_10585 or tpr:Tpau_2496 or scp:HMPREF0833_11996 or tag:Tagg_1295 or nom:AAT17_03620 or pdq:CL55_00015450

2. methaneselenol:NADP+ oxidoreductase, EC 1.8.1.9
   Methylselenic acid + 2 NADPH + 3 H+ <=> Methaneselenol + 2 H2O + 2 NADP  (cytosol)
   Genes: git:C6V83_10585 or tpr:Tpau_2496 or scp:HMPREF0833_11996 or tag:Tagg_1295 or nom:AAT17_03620 or pdq:CL55_00015450

3. ATP:selenate adenylyltransferase, EC 2.7.7.4
   Selenate + ATP <=> PPi + Adenylylselenate  (cytosol)
   Genes: bvl:BF3285c1_0489 or gur:Gura_3828 or fer:FNB15_04195 or cfm:BJL90_12025 or rpe:RPE_1761 or bob:GN304_01215

4. O-phosphorylhomoserine phosphate-lyase (adding selenocysteine), EC 2.5.1.48
   O-Phosphorylhomoserine + Selenocysteine <=> Phosphate + Selenocystathionine  (cytosol)
   Genes: scf:Spaf_1549

5. Selenocystathionine L-homocysteine-lyase (deaminating), EC 4.4.1.8
   Selenocystathionine + H2O <=> NH3 + Pyruvate + Selenohomocysteine  (cytosol)
   Genes: scp:HMPREF0833_10971 or fia:NA23_01565

6. 5-methyltetrahydropteroyltri-L-glutamate:L-selenohomocysteine Se-methyltransferase, EC 2.1.1.13, 2.1.1.14
   Selenohomocysteine + 5-Methyltetrahydropteroyltri-L-glutamate <=> Tetrahydropteroyltri-L-glutamate + Selenomethionine  (cytosol)
   Genes: scf:Spaf_1726 or scp:HMPREF0833_10873 or daa:AKL17_2636